NAD phosphorylation and dephosphorylation in an organism or community that the file does not name
Subsystem of GCA_030284685.1 (dienerlab/2026_strain_course), a genome-scale metabolic model of an organism or community that the file does not name. It holds 11 reactions and 2 genes.

1. ATP:NAD+ 2'-phosphotransferase, EC 2.7.1.23
   ATP + NAD → H+ + ADP + NADP  (cytosol)
   Genes: JASUZV010000002_1_179

2. Glycerone phosphate phosphohydrolase (alkaline optimum), EC 3.1.3.1
   H2O + Glycerone-phosphate → Phosphate + Glycerone  (cytosol)

3. thiamin monophosphate phosphohydrolase, EC 3.1.3.100
   H2O + Thiamine phosphate → Phosphate + Thiamin  (cytosol)
   Genes: JASUZV010000004_1_167

4. 4-Nitrophenyl phosphate phosphohydrolase, EC 3.1.3.1
   H2O + 4-Nitrophenyl phosphate → Phosphate + PNP  (cytosol)

5. 2-Amino-4-hydroxy-6-(erythro-1,2,3-trihydroxypropyl) dihydropteridine triphosphate phosphohydrolase (alkaline optimum), EC 3.1.3.1
   3 H2O + 7,8-Dihydroneopterin 3'-triphosphate → 3 Phosphate + 2 H+ + Dihydroneopterin  (cytosol)

6. NAD kinase (GTP), EC 2.7.1.23
   NAD + GTP → H+ + NADP + GDP  (cytosol)
   Genes: JASUZV010000002_1_179

7. NAD kinase (dATP), EC 2.7.1.23
   NAD + dATP → H+ + NADP + dADP  (cytosol)
   Genes: JASUZV010000002_1_179

8. NAD kinase (dGTP), EC 2.7.1.23
   NAD + dGTP → H+ + NADP + dGDP  (cytosol)
   Genes: JASUZV010000002_1_179

9. NAD kinase (dCTP), EC 2.7.1.23
   NAD + dCTP → H+ + NADP + dCDP  (cytosol)
   Genes: JASUZV010000002_1_179

10. NAD kinase (dTTP), EC 2.7.1.23
   NAD + TTP → H+ + NADP + dTDP  (cytosol)
   Genes: JASUZV010000002_1_179

11. alkaline phosphatase, EC 3.1.3.1
   H2O + ethylphosphate → Phosphate + Ethanol  (cytosol)